# Nitrogen cycle - Brucella melitensis NI
KEGG pathway bmw01310
Organism: Brucella melitensis NI (Prokaryotes > Bacteria > Alphaproteobacteria > Brucella)
Genes are placed on KEGG's reference pathway by orthology. The organism may not use every step.
Class: Pathway map

This map is essentially the same as map00910 Nitrogen metabolism, but an emphasis here is how chemical compounds are transformed as a biogeochemical cycle and how different microorganisms are involved in specific transformation processes represented by KEGG module M numbers. They include: nitrogen fixation of converting atmospheric nitrogen to ammonia by diazotrophs, such as Rhizobium and Klebsiella, nitrification or oxidation of ammonia to nitrite and nitrate by denitrifying bacteria, such as Nitrosospira, denitrification or reduction of nitrate ultimately to molecular nitrogen by denitrifying bacteria, such as Pseudomonas, dissimilatory nitrate reduction from nitrate to ammonia by many bacteria including Enterobacteria, and annamox or anaerobic ammonium oxidation for conversion of nitrite and ammonium ion directly to molecular nitrogen by certain Planctomycetota. In the nitrogen cycle, eukaryotes are involved only in the energy-consuming assimilatory nitrate reduction. More details of organism groups responsible for each transformation step can be viewed from Taxonomy mapping.

## Denitrification, nitrate => nitrogen (module M00529, complete in this genome)
1. Nitrate => Nitrite. Nitrite + Acceptor + H2O <=> Nitrate + Reduced acceptor (R00798, EC 1.7.99.-). Catalysed by nitrate reductase / nitrite oxidoreductase, alpha subunit: BMNI_II0287; nitrate reductase / nitrite oxidoreductase, beta subunit: BMNI_II0286; nitrate reductase gamma subunit: BMNI_II0284.
2. Nitrite => Nitric oxide. Nitric oxide + H2O + Ferricytochrome c <=> Nitrite + Ferrocytochrome c + H+ (R00783, EC 1.7.2.1). Catalysed by nitrite reductase (NO-forming): BMNI_II0247. Alternatively: Nitric oxide + H2O + Oxidized azurin <=> Nitrite + Reduced azurin + H+ (R00785, EC 1.7.2.1). Catalysed by nitrite reductase (NO-forming): BMNI_II0247.
3. Nitric oxide => Nitrous oxide. 2 Nitric oxide + 2 Ferrocytochrome c + 2 H+ <=> Nitrous oxide + 2 Ferricytochrome c + H2O (R00294, EC 1.7.2.5). Catalysed by nitric oxide reductase subunit C: BMNI_II0235; nitric oxide reductase subunit B: BMNI_II0236.
4. Nitrous oxide => Nitrogen. Nitrogen + 2 Ferricytochrome c + H2O <=> Nitrous oxide + 2 Ferrocytochrome c + 2 H+ (R02804, EC 1.7.2.4). Catalysed by nitrous-oxide reductase: BMNI_II0262.

## Further reactions
* Nitrate => Nitrite. Nitrate + Hydroquinone <=> Nitrite + Quinone + H2O (R09497, EC 1.7.5.1). Catalysed by nitrate reductase / nitrite oxidoreductase, alpha subunit: BMNI_II0287; nitrate reductase / nitrite oxidoreductase, beta subunit: BMNI_II0286; nitrate reductase gamma subunit: BMNI_II0284.

## Modules complete in this genome
* Denitrification, nitrate => nitrogen (M00529)
